Glycine, serine and threonine metabolism in Lactobacillus plantarum (strain ST-III)
Subsystem of Path2Models BMID000000141441, a genome-scale metabolic model of Lactobacillus plantarum (strain ST-III). It holds 18 reactions and 30 genes.
The model assigns no subsystems; reactions are grouped by the KEGG pathway of their KEGG reaction, so a group may be only a fragment of its pathway. Arrows are two-way because the pipeline did not curate directions.

- ATP + L-aspartate(1-) <-> 4-phosphonato-L-aspartic acid(2-) + ADP in the intracellular. ATP:L-aspartate 4-phosphotransferase (EC 2.7.2.4), encoded by LPST_C0787 or LPST_C1911.
- H(+) + 4-phosphonato-L-aspartic acid(2-) + NADPH <-> L-aspartate 4-semialdehyde + NADP(+) + phosphate in the intracellular. L-Aspartate-4-semialdehyde:NADP+ oxidoreductase (phosphorylating) (EC 1.2.1.11), encoded by LPST_C2117.
- H(+) + NADH(2-) + L-aspartate 4-semialdehyde <-> L-homoserine zwitterion + NAD(+) in the intracellular. L-Homoserine:NAD+ oxidoreductase (EC 1.1.1.3), encoded by LPST_C0477 or LPST_C2089.
- H(+) + O-phosphonato-L-homoserine(2-) + ADP <-> ATP + L-homoserine zwitterion in the intracellular. ATP:L-homoserine O-phosphotransferase (EC 2.7.1.39), encoded by LPST_C0478.
- H(+) + L-aspartate 4-semialdehyde + NADPH <-> L-homoserine zwitterion + NADP(+) in the intracellular. L-homoserine:NADP+ oxidoreductase (EC 1.1.1.3), encoded by LPST_C0477 or LPST_C2089.
- H(+) + NADH(2-) + 3-phospho-hydroxypyruvate <-> 3-phospho-D-glycerate + NAD(+) in the intracellular. 3-Phospho-D-glycerate:NAD+ 2-oxidoreductase (EC 1.1.1.95), encoded by LPST_C0165.
- 3-phospho-D-glycerate <-> 2-phospho-D-glycerate in the intracellular. 2-Phospho-D-glycerate 2,3-phosphomutase (EC 5.4.2.1, 5.4.2.4), encoded by LPST_C0167 or LPST_C0499 or LPST_C0706 or LPST_C0707 or LPST_C0782 or LPST_C1429 or LPST_C1789 or LPST_C2290 or LPST_C2354 or LPST_C2606.
- H(+) + 3-phospho-D-glycerate + ADP <-> D-glycerate + ATP in the intracellular. ATP:(R)-glycerate 3-phosphotransferase (EC 2.7.1.31), encoded by LPST_C2689.
- H(+) + NADH(2-) + lipoylprotein <-> dihydrolipoylprotein + NAD(+) in the intracellular. dihydrolipoylprotein:NAD+ oxidoreductase (EC 1.8.1.4), encoded by LPST_C1775.
- NH4(+) + dihydrolipoylprotein + (6R)-5,10-methylenetetrahydrofolate <-> (6S)-5,6,7,8-tetrahydrofolate + S(8)-aminomethyldihydrolipoylprotein in the intracellular. S-aminomethyldihydrolipoylprotein:(6S)-tetrahydrofolate aminomethyltransferase (ammonia-forming) (EC 2.1.2.10), encoded by LPST_C1975.
- (6R)-5,10-methylenetetrahydrofolate + H2O + glycine <-> L-serine + (6S)-5,6,7,8-tetrahydrofolate in the intracellular. 5,10-Methylenetetrahydrofolate:glycine hydroxymethyltransferase (EC 2.1.2.1), encoded by LPST_C1975.
- NH4(+) + pyruvate <-> L-serine in the intracellular. L-serine ammonia-lyase (EC 4.2.1.13, 4.3.1.15, 4.3.1.17, 4.3.1.19), encoded by LPST_C0410 or LPST_C0411.
- H2O + D-glyceraldehyde 3-phosphate + L-tryptophan zwitterion <-> L-serine + (1S,2R)-1-C-(indol-3-yl)glycerol 3-phosphate(2-) in the intracellular. L-serine hydro-lyase [adding 1-C-(indol-3-yl)glycerol 3-phosphate; L-tryptophan and glyceraldehyde-3-phosphate-forming] (EC 4.2.1.20), encoded by LPST_C1316 or LPST_C1317.
- L-serine + glyoxylate <-> glycine + 3-hydroxypyruvate in the intracellular. L-Serine:glyoxylate aminotransferase (EC 2.6.1.45), encoded by LPST_C1975.
- 2-oxoglutarate + O-phospho-L-serine <-> 3-phospho-hydroxypyruvate + L-glutamate in the intracellular. 3-Phosphoserine:2-oxoglutarate aminotransferase (EC 2.6.1.52), encoded by LPST_C0166.
- O-phosphonato-L-homoserine(2-) + H2O <-> L-threonine zwitterion + phosphate in the intracellular. O-phospho-L-homoserine phosphate-lyase (adding water;L-threonine-forming) (EC 4.2.3.1, 4.2.99.2), encoded by LPST_C2266.
- NH4(+) + pyruvate <-> D-serine zwitterion in the intracellular. D-serine ammonia-lyase (EC 4.3.1.18), encoded by LPST_C2282.
- homocysteine zwitterion + betaine <-> N,N-dimethylglycine zwitterion + L-methionine zwitterion in the intracellular. Trimethylaminoacetate:L-homosysteine S-methyltransferase (EC 2.1.1.5), encoded by LPST_C1051 or LPST_C1102 or LPST_C1103.